Morganella_morganii_subsp_morganii_KT (opencobra/cobratoolbox): Propanoate metabolism
Organism: Morganella morganii
13 reactions and 16 genes.

1. 2-Hydroxybutyrate:NAD+ Oxidoreductase, EC 1.1.1.27
   2-Hydroxybutyrate + NAD+ <=> 2-Oxobutanoate + H+ + NADH  (cytosol)
   Genes: g.24411.CDS.1195

2. 2-Oxobutanoate formate lyase, EC 2.3.1, 2.3.1.54
   2-Oxobutanoate + CoA => Formate + Propanoyl-CoA  (cytosol)
   Genes: g.24411.CDS.1846 or g.24411.CDS.808

3. 2-Methylcitrate Synthase, EC 2.3.3.5
   H2O + Oxaloacetate + Propanoyl-CoA => 2-methylcitrate(3-) + CoA + H+  (cytosol)
   Genes: g.24411.CDS.3540

4. 2-methylcitrate dehydratase, EC 4.2.1.79
   2-methylcitrate(3-) => (Z)-but-2-ene-1,2,3-tricarboxylate + H2O  (cytosol)
   Genes: g.24411.CDS.3129

5. Phosphate acetyltransferase, EC 2.3.1.222, 2.3.1.8
   phosphate + Propanoyl-CoA => CoA + Propanoyl phosphate  (cytosol)
   Genes: g.24411.CDS.1770 or g.24411.CDS.813

6. Propionate kinase, EC 2.7.2.15
   ADP + Propanoyl phosphate <=> ATP + propionate  (cytosol)
   Genes: g.24411.CDS.702

7. Acetate Coenzyme A Ligase (ADP-Forming), EC 6.2.1.13
   ATP + CoA + propionate => ADP + phosphate + Propanoyl-CoA  (cytosol)
   Genes: unknown gene and g.24411.CDS.2345

8. S 2 Methyl 3 oxopropanoyl CoA pyruvate carboxyltransferase
   (S)-methylmalonyl-CoA(5-) + pyruvate <=> Oxaloacetate + Propanoyl-CoA  (cytosol)
   Genes: g.24411.CDS.421

9. Malonyl CoA pyruvate carboxytransferase
   Malonyl-CoA + pyruvate <=> Acetyl-CoA + Oxaloacetate  (cytosol)
   Genes: g.24411.CDS.421

10. 3-Hydroxypropionate Dehydrogenase, EC 1.1.1.59
   3-hydroxypropionate + NAD+ <=> H+ + 3-oxopropanoate + NADH  (cytosol)
   Genes: g.24411.CDS.3301

11. 3-Oxopropanoate:NADP+ oxidoreductase (decarboxylating, CoA-acetylating)
   CoA + 3-oxopropanoate + NADP+ <=> H+ + Malonyl-CoA + NADPH  (cytosol)
   Genes: g.24411.CDS.1782 or g.24411.CDS.434

12. Acetoacetyl Coenzyme A:Acetate Coa-Transferase, EC 6.2.1.16
   acetoacetate + ATP + CoA => Acetoacetyl-CoA + AMP + Diphosphate  (cytosol)
   Genes: (g.24411.CDS.2083 or g.24411.CDS.3160) and unknown gene

13. methylisocitrate lyase, EC 4.1.3.30
   (2S,3R)-3-hydroxybutane-1,2,3-tricarboxylate <=> pyruvate + Succinate  (cytosol)
   Genes: g.24411.CDS.3380

Genes: g.24411.CDS.1195, g.24411.CDS.3301, g.24411.CDS.2083, g.24411.CDS.3160, g.24411.CDS.2345, g.24411.CDS.421, g.24411.CDS.3129, g.24411.CDS.3380, g.24411.CDS.3540, g.24411.CDS.1782, g.24411.CDS.434, g.24411.CDS.1846, g.24411.CDS.808, g.24411.CDS.702, g.24411.CDS.1770, g.24411.CDS.813